Ubiquinone and other terpenoid-quinone biosynthesis in Moraxella catarrhalis O35E
Subsystem of AGORA2 Moraxella catarrhalis O35E, a genome-scale metabolic model of Moraxella catarrhalis O35E, version 2.01. It holds 15 reactions and 9 genes.
Reactions are grouped by the subsystem they have in other AGORA2 strains.

- 2-Octaprenyl-3-methyl-6-methoxy-1,4-benzoquinone + NADPH + O2 => H2O + NADP+ + 2-Octaprenyl-3-methyl-5-hydroxy-6-methoxy-1,4-benzoquinone in the cytoplasm. oxidoreductase (EC 1.14.13.-), encoded by 857571.5.1058_16.peg. MetaNetX MNXR60025.
- S-Adenosyl-L-methionine + 2-Octaprenyl-3-methyl-5-hydroxy-6-methoxy-1,4-benzoquinone <=> S-Adenosyl-L-homocysteine + Ubiquinone-8 in the cytoplasm. 3-demethylubiquinone-9 3-o-methyltransferase (EC 2.1.1.64), encoded by 857571.5.1337_11.peg or 857571.5.1337_11.peg or 857571.5.1746_11.peg or 857571.5.1746_11.peg. MetaNetX MNXR85363.
- 2-Demethylmenaquinone 8 + S-Adenosyl-L-methionine <=> S-Adenosyl-L-homocysteine + H+ + Menaquinone 8 in the cytoplasm. S-adenosylmethione:2-demthylmenaquinone methyltransferase (menaquinone 8), encoded by 857571.5.632.peg. MetaNetX MNXR68360.
- 2-Demethylmenaquinol 8 + S-Adenosyl-L-methionine => S-Adenosyl-L-homocysteine + H+ + Menaquinol 8 in the cytoplasm. S-adenosylmethione:2-demthylmenaquinole methyltransferase (menaquinone 8) (EC 2.1.1.163), no gene assigned. MetaNetX MNXR710.
- chorismate => 4-hydroxybenzoate + Pyruvate in the cytoplasm. Chorismate pyruvate lyase (EC 4.1.3.40), encoded by 857571.5.1565_1.peg. MetaNetX MNXR1161.
- 4-hydroxybenzoate + all-trans-Octaprenyl diphosphate => 3-Octaprenyl-4-hydroxybenzoate + Diphosphate in the cytoplasm. Hydroxybenzoate octaprenyltransferase (EC 2.5.1.39), encoded by 857571.5.1305_4.peg. MetaNetX MNXR55621.
- 3-Octaprenyl-4-hydroxybenzoate + H+ => 2-Octaprenylphenol + CO2 in the cytoplasm. Octaprenyl-hydroxybenzoate decarboxylase (EC 4.1.1.-), encoded by 857571.5.511_7.peg. MetaNetX MNXR3978.
- 2-Octaprenylphenol + H+ + NADPH + O2 => 2-Octaprenyl-6-hydroxyphenol + H2O + NADP+ in the cytoplasm. R04987 (EC 1.14.13.-), encoded by 857571.5.1453.peg. MetaNetX MNXR15867.
- 2-Octaprenyl-6-hydroxyphenol + S-Adenosyl-L-methionine => 2-Octaprenyl-6-methoxyphenol + S-Adenosyl-L-homocysteine + H+ in the cytoplasm. 2-octaprenyl-6-hydroxyphenol methylase (EC 2.1.1.222, 2.1.1.64), encoded by 857571.5.1337_11.peg or 857571.5.1337_11.peg or 857571.5.1746_11.peg or 857571.5.1746_11.peg. MetaNetX MNXR3953.
- 2-Octaprenyl-6-methoxyphenol + O2 => 2-Octaprenyl-6-methoxy-1,4-benzoquinone + H2O in the cytoplasm. 2-octaprenyl-6-methoxyphenol hydroxylase (EC 1.14.13.-), encoded by 857571.5.1225.peg. MetaNetX MNXR80794.
- 2-Octaprenyl-6-methoxyphenol + 2 ATP + 3 H2O + NAD+ => 2-Octaprenyl-6-methoxy-1,4-benzoquinol + 2 ADP + 3 H+ + NADH + 2 phosphate in the cytoplasm. 2-octaprenyl-6-methoxyphenol hydroxylase (anaerobic) (EC 1.14.13.-), no gene assigned.
- 2-Octaprenyl-6-methoxy-1,4-benzoquinol + S-Adenosyl-L-methionine => 2-Octaprenyl-3-methyl-6-methoxy- 1,4-benzoquinol + S-Adenosyl-L-homocysteine + H+ in the cytoplasm. 2-Octaprenyl-6-methoxy-benzoquinol methylase (EC 2.1.1.201), no gene assigned. MetaNetX MNXR69584.
- 2-Octaprenyl-3-methyl-6-methoxy- 1,4-benzoquinol + 2 ATP + 3 H2O + NAD+ => 2-Octaprenyl-3-methyl-5-hydroxy-6-methoxy-1,4-benzoquinol + 2 ADP + 3 H+ + NADH + 2 phosphate in the cytoplasm. 2-Octaprenyl-3-methyl-6-methoxy-1,4-benzoquinol hydroxylase (anaerobic) (EC 1.14.13.-), no gene assigned. MetaNetX MNXR69587.
- 2-Octaprenyl-3-methyl-5-hydroxy-6-methoxy-1,4-benzoquinol + S-Adenosyl-L-methionine => S-Adenosyl-L-homocysteine + H+ + Ubiquinol-8 in the cytoplasm. 3-Dimethylubiquinonol 3-methyltransferase (EC 2.1.1.64), no gene assigned. MetaNetX MNXR1632.
- 2-Octaprenylphenol + 2 ATP + 3 H2O + NAD+ => 2-Octaprenyl-6-hydroxyphenol + 2 ADP + 3 H+ + NADH + 2 phosphate in the cytoplasm. 2-Octaprenylphenol hydroxylase (anaerobic), no gene assigned. MetaNetX MNXR3981.